GCF_022693575.1 (pascalaldo/bigg_models_data): Transport (part 2 of 2)
Organism: an organism or community that the file does not name
123 reactions and 173 genes.
The model file names no subsystems; reactions are grouped by the subsystem or pathway that their identifiers have in BiGG, VMH, KEGG or MetaCyc, so a group may be only a fragment of its pathway.

reaction | equation | compartment | EC | gene rule | PMID
Kabc: Potassium ABC transporter | ATP [cytosol] + H2O [cytosol] + Potassium [extracellular space] -> ADP [cytosol] + H+ [cytosol] + Potassium [cytosol] + Phosphate [cytosol] | several | 3.6.3.10, 3.6.3.12 | CLOINNGCF_022693575_04890 or (CLOINNGCF_022693575_04895 and CLOINNGCF_022693575_04900) | -
Kt1: Potassium transport via uniport (facilitated diffusion) | Potassium [extracellular space] <-> Potassium [cytosol] | several | - | CLOINNGCF_022693575_04925 or CLOINNGCF_022693575_05820 or (CLOINNGCF_022693575_04915 and CLOINNGCF_022693575_04920) | -
LEUabc: L-leucine transport via ABC system | ATP [cytosol] + H2O [cytosol] + L-Leucine [extracellular space] -> ADP [cytosol] + H+ [cytosol] + L-Leucine [cytosol] + Phosphate [cytosol] | several | - | CLOINNGCF_022693575_07020 or CLOINNGCF_022693575_13450 or CLOINNGCF_022693575_13455 or (CLOINNGCF_022693575_03000 and CLOINNGCF_022693575_03005 and CLOINNGCF_022693575_03010 and CLOINNGCF_022693575_03015 and CLOINNGCF_022693575_03020) | -
LEUt2r: L leucine reversible transport via proton symport | H+ [extracellular space] + L-Leucine [extracellular space] -> H+ [cytosol] + L-Leucine [cytosol] | several | - | CLOINNGCF_022693575_15575 or CLOINNGCF_022693575_16735 or (CLOINNGCF_022693575_15570 and CLOINNGCF_022693575_15575) | -
LYSGLUGLYtr: Tripeptide transport | ATP [cytosol] + H2O [cytosol] + Lysine-glutamine-glycine tripeptide [extracellular space] -> ADP [cytosol] + H+ [cytosol] + Lysine-glutamine-glycine tripeptide [cytosol] + Phosphate [cytosol] | several | - | CLOINNGCF_022693575_10955 | -
MALTHPabc | ATP [cytosol] + H2O [cytosol] + Maltoheptaose [extracellular space] -> ADP [cytosol] + H+ [cytosol] + Maltoheptaose [cytosol] + Phosphate [cytosol] | several | - | CLOINNGCF_022693575_15585 | -
MALTHXabc: Maltohexaose transport via ABC system | ATP [cytosol] + H2O [cytosol] + Maltohexaose [extracellular space] -> ADP [cytosol] + H+ [cytosol] + Maltohexaose [cytosol] + Phosphate [cytosol] | several | - | CLOINNGCF_022693575_15460 | -
MALTTRabc: Maltotriose transport via ABC system | ATP [cytosol] + H2O [cytosol] + Maltotriose [extracellular space] -> ADP [cytosol] + H+ [cytosol] + Maltotriose [cytosol] + Phosphate [cytosol] | several | 3.6.3 | CLOINNGCF_022693575_15460 | -
MALTabc: Maltose transport via ABC system | ATP [cytosol] + H2O [cytosol] + Maltose [extracellular space] -> ADP [cytosol] + H+ [cytosol] + Maltose [cytosol] + Phosphate [cytosol] | several | 3.6.3.19 | CLOINNGCF_022693575_15460 or CLOINNGCF_022693575_15475 or CLOINNGCF_022693575_15585 or (CLOINNGCF_022693575_03350 and CLOINNGCF_022693575_15190 and CLOINNGCF_022693575_15195) | -
MALTpts: Maltose transport via PEP:Pyr PTS | Maltose [extracellular space] + Phosphoenolpyruvate [cytosol] -> Maltose 6'-phosphate [cytosol] + Pyruvate [cytosol] | several | - | (CLOINNGCF_022693575_09970 and CLOINNGCF_022693575_11575) or (CLOINNGCF_022693575_11875 and CLOINNGCF_022693575_14235 and CLOINNGCF_022693575_16030) or (CLOINNGCF_022693575_07890 and CLOINNGCF_022693575_09370 and CLOINNGCF_022693575_11875 and CLOINNGCF_022693575_14235) | -
MALt10: Malate HNa lactate antiporter | 2 H+ [extracellular space] + L-Lactate [cytosol] + L-Malate [extracellular space] + Sodium [cytosol] -> 2 H+ [cytosol] + L-Lactate [extracellular space] + L-Malate [cytosol] + Sodium [extracellular space] | several | - | CLOINNGCF_022693575_17135 | -
MALt5: Na+/malate symporter | L-Malate [extracellular space] + Sodium [extracellular space] -> L-Malate [periplasm] + Sodium [periplasm] | several | - | - | -
MANpts: D-mannose transport via PEP:Pyr PTS | D-Mannose [extracellular space] + Phosphoenolpyruvate [cytosol] -> D-Mannose 6-phosphate [cytosol] + Pyruvate [cytosol] | several | - | (CLOINNGCF_022693575_01785 and CLOINNGCF_022693575_11385) or (CLOINNGCF_022693575_02875 and CLOINNGCF_022693575_03435) or (CLOINNGCF_022693575_02905 and CLOINNGCF_022693575_03440) or (CLOINNGCF_022693575_07900 and CLOINNGCF_022693575_11875 and CLOINNGCF_022693575_14235) or (CLOINNGCF_022693575_07905 and CLOINNGCF_022693575_11875 and CLOINNGCF_022693575_14235) or (CLOINNGCF_022693575_07910 and CLOINNGCF_022693575_11875 and CLOINNGCF_022693575_14235) or (CLOINNGCF_022693575_11300 and CLOINNGCF_022693575_11875 and CLOINNGCF_022693575_14235) or (CLOINNGCF_022693575_11390 and CLOINNGCF_022693575_12080 and CLOINNGCF_022693575_12085) or (CLOINNGCF_022693575_01680 and CLOINNGCF_022693575_01685 and CLOINNGCF_022693575_01690 and CLOINNGCF_022693575_01700) or (CLOINNGCF_022693575_03435 and CLOINNGCF_022693575_09370 and CLOINNGCF_022693575_11875 and CLOINNGCF_022693575_14235) or (CLOINNGCF_022693575_07290 and CLOINNGCF_022693575_07295 and CLOINNGCF_022693575_10055 and CLOINNGCF_022693575_10880) or (CLOINNGCF_022693575_09685 and CLOINNGCF_022693575_10565 and CLOINNGCF_022693575_11040 and CLOINNGCF_022693575_17215) | -
METSOX1abc: L-Methionine S-oxide transport via ABC system | ATP [cytosol] + H2O [cytosol] + L-Methionine Sulfoxide [extracellular space] -> ADP [cytosol] + H+ [cytosol] + L-Methionine Sulfoxide [cytosol] + Phosphate [cytosol] | several | - | CLOINNGCF_022693575_04635 | -
METSOX2abc: L-Methionine R-oxide transport via ABC system | ATP [cytosol] + H2O [cytosol] + L-methionine-R-sulfoxide [extracellular space] -> ADP [cytosol] + H+ [cytosol] + L-methionine-R-sulfoxide [cytosol] + Phosphate [cytosol] | several | - | CLOINNGCF_022693575_04635 | -
METSabc: L methionine S oxide transport via ABC system | ATP [cytosol] + H2O [cytosol] + L Methionine S oxide [extracellular space] -> ADP [cytosol] + H+ [cytosol] + L Methionine S oxide [cytosol] + Phosphate [cytosol] | several | - | CLOINNGCF_022693575_04645 or CLOINNGCF_022693575_07020 | -
METabc: L-methionine transport via ABC system | ATP [cytosol] + H2O [cytosol] + L-Methionine [extracellular space] -> ADP [cytosol] + H+ [cytosol] + L-Methionine [cytosol] + Phosphate [cytosol] | several | - | CLOINNGCF_022693575_04645 or CLOINNGCF_022693575_07020 or CLOINNGCF_022693575_11735 or CLOINNGCF_022693575_13450 or CLOINNGCF_022693575_13455 or (CLOINNGCF_022693575_04635 and CLOINNGCF_022693575_11735) or (CLOINNGCF_022693575_04640 and CLOINNGCF_022693575_04645) | -
MGt5: Magnesium transport in/out via permease (no H+) | Magnesium [cytosol] <-> Magnesium [extracellular space] | several | - | CLOINNGCF_022693575_03825 or CLOINNGCF_022693575_04835 or CLOINNGCF_022693575_06800 or CLOINNGCF_022693575_07720 or CLOINNGCF_022693575_07725 or CLOINNGCF_022693575_08550 | -
MNLpts: Mannitol transport via PEP:Pyr PTS | D-Mannitol [extracellular space] + Phosphoenolpyruvate [cytosol] -> D-Mannitol 1-phosphate [cytosol] + Pyruvate [cytosol] | several | - | CLOINNGCF_022693575_15830 or (CLOINNGCF_022693575_11875 and CLOINNGCF_022693575_14235) or (CLOINNGCF_022693575_11875 and CLOINNGCF_022693575_14235 and CLOINNGCF_022693575_15825) or (CLOINNGCF_022693575_11875 and CLOINNGCF_022693575_14235 and CLOINNGCF_022693575_15830) | -
MNabc: Manganese transport via ABC system | ATP [cytosol] + H2O [cytosol] + Manganese [extracellular space] -> ADP [cytosol] + H+ [cytosol] + Manganese [cytosol] + Phosphate [cytosol] | several | 3.6.3.35 | CLOINNGCF_022693575_14105 or CLOINNGCF_022693575_16515 | -
MSO3abc: Methanesulfonate transport via ABC system | ATP [cytosol] + H2O [cytosol] + Methanesulfonate [extracellular space] -> ADP [cytosol] + H+ [cytosol] + Methanesulfonate [cytosol] + Phosphate [cytosol] | several | - | CLOINNGCF_022693575_01590 | -
NAt3_2: Sodium proton antiporter (H:NA is 2) | 2 H+ [extracellular space] + Sodium [cytosol] -> 2 H+ [cytosol] + Sodium [extracellular space] | several | - | CLOINNGCF_022693575_04060 | -
NH4tpp_1: Ammonia ireversible transport (periplasm) | H+ [periplasm] + Ammonium [periplasm] -> H+ [cytosol] + Ammonium [cytosol] | several | - | CLOINNGCF_022693575_18050 | -
PIabc: Phosphate transport via ABC system | ATP [cytosol] + H2O [cytosol] + Phosphate [extracellular space] -> ADP [cytosol] + H+ [cytosol] + 2 Phosphate [cytosol] | several | 3.6.3.27 | CLOINNGCF_022693575_09245 or CLOINNGCF_022693575_10775 or CLOINNGCF_022693575_18110 or CLOINNGCF_022693575_18115 or CLOINNGCF_022693575_18120 or (CLOINNGCF_022693575_18105 and CLOINNGCF_022693575_18120) | -
PROHISGLUtr: Tripeptide Opp3 transport | ATP [cytosol] + H2O [cytosol] + Proline-histidine-glutamine tripeptide [extracellular space] -> ADP [cytosol] + H+ [cytosol] + Phosphate [cytosol] + Proline-histidine-glutamine tripeptide [cytosol] | several | - | CLOINNGCF_022693575_02980 | -
PROabc: L-proline transport via ABC system | ATP [cytosol] + H2O [cytosol] + L-Proline [extracellular space] -> ADP [cytosol] + H+ [cytosol] + Phosphate [cytosol] + L-Proline [cytosol] | several | - | CLOINNGCF_022693575_07020 or CLOINNGCF_022693575_10175 or CLOINNGCF_022693575_13450 or CLOINNGCF_022693575_13455 or (CLOINNGCF_022693575_10180 and CLOINNGCF_022693575_11530) | -
PTRCabc: Putrescine transport via ABC system | ATP [cytosol] + H2O [cytosol] + Putrescine [extracellular space] -> ADP [cytosol] + H+ [cytosol] + Phosphate [cytosol] + Putrescine [cytosol] | several | 3.6.3.31 | CLOINNGCF_022693575_05760 or CLOINNGCF_022693575_17070 or (CLOINNGCF_022693575_07230 and CLOINNGCF_022693575_12845) or (CLOINNGCF_022693575_12845 and CLOINNGCF_022693575_17070) or (CLOINNGCF_022693575_12845 and CLOINNGCF_022693575_12850 and CLOINNGCF_022693575_12855) | -
RIBFLVt2: Riboflavin transport in via proton symport | H+ [extracellular space] + Riboflavin C17H20N4O6 [extracellular space] -> H+ [cytosol] + Riboflavin C17H20N4O6 [cytosol] | several | - | CLOINNGCF_022693575_12915 or (CLOINNGCF_022693575_17025 and CLOINNGCF_022693575_17030 and CLOINNGCF_022693575_17035) | -
SALCpts: Salicin transport via PEP:Pyr PTS | Phosphoenolpyruvate [cytosol] + Salicin [extracellular space] -> Pyruvate [cytosol] + Salicin 6-phosphate [cytosol] | several | - | CLOINNGCF_022693575_11575 or (CLOINNGCF_022693575_11875 and CLOINNGCF_022693575_14235) or (CLOINNGCF_022693575_11875 and CLOINNGCF_022693575_14235 and CLOINNGCF_022693575_17005) | -
SERGLUGLNtr: Tripeptide transport | ATP [cytosol] + H2O [cytosol] + Serine-glutamine-glycine tripeptide [extracellular space] -> ADP [cytosol] + H+ [cytosol] + Phosphate [cytosol] + Serine-glutamine-glycine tripeptide [cytosol] | several | - | CLOINNGCF_022693575_02980 or CLOINNGCF_022693575_10955 | -
SMIA2abc: Siderophore Mediated Iron Acquisition: Staphyloferrin B transport via ABC | ATP [cytosol] + H2O [cytosol] + Iron bound extracellular staphyloferrin A [extracellular space] -> ADP [cytosol] + Fe2+ [cytosol] + H+ [cytosol] + Phosphate [cytosol] + Staphyloferrin A [cytosol] | several | - | CLOINNGCF_022693575_18735 | -
SMIA1Eabc: Siderophore Mediated Iron Acquisition: Staphyloferrin A export | ATP [cytosol] + H2O [cytosol] + Staphyloferrin A [cytosol] -> ADP [cytosol] + H+ [cytosol] + Phosphate [cytosol] + Staphyloferrin A [extracellular space] | several | - | CLOINNGCF_022693575_18735 | -
STFRNAt | Staphyloferrin A [cytosol] -> Staphyloferrin A [extracellular space] | several | - | CLOINNGCF_022693575_12880 | -
SO4t2: Sulfate transport in via proton symport | H+ [extracellular space] + Sulfate [extracellular space] -> H+ [cytosol] + Sulfate [cytosol] | several | - | CLOINNGCF_022693575_04940 | -
SPMDabc: Spermidine transport via ABC system | ATP [cytosol] + H2O [cytosol] + Spermidine [extracellular space] -> ADP [cytosol] + H+ [cytosol] + Phosphate [cytosol] + Spermidine [cytosol] | several | 3.6.3.31 | CLOINNGCF_022693575_05760 or CLOINNGCF_022693575_12845 or CLOINNGCF_022693575_12855 or (CLOINNGCF_022693575_07230 and CLOINNGCF_022693575_12845) or (CLOINNGCF_022693575_12845 and CLOINNGCF_022693575_17070) | -
SUCpts: Sucrose transport via PEP:Pyr PTS | Phosphoenolpyruvate [cytosol] + Sucrose [extracellular space] -> Pyruvate [cytosol] + Sucrose 6-phosphate [cytosol] | several | - | CLOINNGCF_022693575_09505 or (CLOINNGCF_022693575_11875 and CLOINNGCF_022693575_14235) or (CLOINNGCF_022693575_11875 and CLOINNGCF_022693575_14235 and CLOINNGCF_022693575_15720) | -
SULAabc: Sulfoacetate transport via ABC system | ATP [cytosol] + H2O [cytosol] + Sulfoacetate [extracellular space] -> ADP [cytosol] + H+ [cytosol] + Phosphate [cytosol] + Sulfoacetate [cytosol] | several | - | CLOINNGCF_022693575_01590 | -
SULabc: Sulfate transport via ABC system | ATP [cytosol] + H2O [cytosol] + Sulfate [extracellular space] -> ADP [cytosol] + H+ [cytosol] + Phosphate [cytosol] + Sulfate [cytosol] | several | 3.6.3.25 | CLOINNGCF_022693575_05760 or CLOINNGCF_022693575_07230 or CLOINNGCF_022693575_17070 | -
St: Sulfur diffusion | Sulfur [extracellular space] <-> Sulfur [cytosol] | several | - | none (spontaneous) | -
TREpts: Trehalose transport via PEP:Pyr PTS | Phosphoenolpyruvate [cytosol] + Trehalose [extracellular space] -> Pyruvate [cytosol] + Alpha,alpha'-Trehalose 6-phosphate [cytosol] | several | 2.7.1.69 | CLOINNGCF_022693575_11875 and CLOINNGCF_022693575_14235 | -
URAt2: Uracil transport in via proton symport | H+ [extracellular space] + Uracil [extracellular space] -> H+ [cytosol] + Uracil [cytosol] | several | - | CLOINNGCF_022693575_05280 | -
VALabc: L-valine transport via ABC system | ATP [cytosol] + H2O [cytosol] + L-Valine [extracellular space] -> ADP [cytosol] + H+ [cytosol] + Phosphate [cytosol] + L-Valine [cytosol] | several | - | CLOINNGCF_022693575_07020 or CLOINNGCF_022693575_13450 or CLOINNGCF_022693575_13455 or (CLOINNGCF_022693575_03000 and CLOINNGCF_022693575_03005 and CLOINNGCF_022693575_03010 and CLOINNGCF_022693575_03015 and CLOINNGCF_022693575_03020) | -
VALt2r: L valine reversible transport via proton symport | H+ [extracellular space] + L-Valine [extracellular space] -> H+ [cytosol] + L-Valine [cytosol] | several | - | CLOINNGCF_022693575_15575 or CLOINNGCF_022693575_16735 or (CLOINNGCF_022693575_15570 and CLOINNGCF_022693575_15575) | -
XANt2: Xanthine transport in via proton symport | H+ [extracellular space] + Xanthine [extracellular space] -> H+ [cytosol] + Xanthine [cytosol] | several | - | CLOINNGCF_022693575_16495 | -
XYLabc: D-xylose transport via ABC system | ATP [cytosol] + H2O [cytosol] + D-Xylose [extracellular space] -> ADP [cytosol] + H+ [cytosol] + Phosphate [cytosol] + D-Xylose [cytosol] | several | - | (CLOINNGCF_022693575_08510 and CLOINNGCF_022693575_08520) or (CLOINNGCF_022693575_11855 and CLOINNGCF_022693575_11860 and CLOINNGCF_022693575_11865) | -
XYLt2: D-xylose transport in via proton symport | H+ [extracellular space] + D-Xylose [extracellular space] -> H+ [cytosol] + D-Xylose [cytosol] | several | - | CLOINNGCF_022693575_15480 | -
ZNabc: Zinc transport via ABC system | ATP [cytosol] + H2O [cytosol] + Zinc [extracellular space] -> ADP [cytosol] + H+ [cytosol] + Phosphate [cytosol] + Zinc [cytosol] | several | 3.6.3.5 | CLOINNGCF_022693575_03860 or CLOINNGCF_022693575_04525 or CLOINNGCF_022693575_11815 or CLOINNGCF_022693575_11930 or CLOINNGCF_022693575_15865 or (CLOINNGCF_022693575_00980 and CLOINNGCF_022693575_04525) or (CLOINNGCF_022693575_11845 and CLOINNGCF_022693575_15865) | -
r0963: Facilitated diffusion | Folate [extracellular space] -> Folate [cytosol] | several | - | CLOINNGCF_022693575_17025 and CLOINNGCF_022693575_17030 and CLOINNGCF_022693575_17035 | -
ACTNabc: Acetoin transport via ABC system | R Acetoin [extracellular space] + ATP [cytosol] + H2O [cytosol] -> R Acetoin [cytosol] + ADP [cytosol] + H+ [cytosol] + Phosphate [cytosol] | several | - | CLOINNGCF_022693575_17505 or (CLOINNGCF_022693575_07185 and CLOINNGCF_022693575_11735 and CLOINNGCF_022693575_16065) | -
ACTNabc1: Acetoin efflux  via ABC system | R Acetoin [cytosol] + ATP [cytosol] + H2O [cytosol] -> R Acetoin [extracellular space] + ADP [cytosol] + H+ [cytosol] + Phosphate [cytosol] | several | - | CLOINNGCF_022693575_07185 and CLOINNGCF_022693575_11735 and CLOINNGCF_022693575_16065 | -
CHLabc: Choline transport via ABC system | ATP [cytosol] + Choline [extracellular space] + H2O [cytosol] -> ADP [cytosol] + Choline [cytosol] + H+ [cytosol] + Phosphate [cytosol] | several | - | CLOINNGCF_022693575_06415 or CLOINNGCF_022693575_08785 or CLOINNGCF_022693575_10175 or (CLOINNGCF_022693575_01220 and CLOINNGCF_022693575_01225 and CLOINNGCF_022693575_10175) | -
CHLabc_rev: T00114b | ATP [cytosol] + Choline [cytosol] + H2O [cytosol] -> ADP [cytosol] + Choline [extracellular space] + H+ [cytosol] + Phosphate [cytosol] | several | - | - | -
COBALTt5: Cobalt (Co+2) transport via diffusion (extracellular to cytoplasm) | Co2+ [cytosol] <-> Co2+ [extracellular space] | several | - | CLOINNGCF_022693575_03825 or CLOINNGCF_022693575_04835 or CLOINNGCF_022693575_06800 | -
COabc: Cobalt transport via ABC system | ATP [cytosol] + Co2+ [extracellular space] + H2O [cytosol] -> ADP [cytosol] + Co2+ [cytosol] + H+ [cytosol] + Phosphate [cytosol] | several | - | CLOINNGCF_022693575_15040 or (CLOINNGCF_022693575_11845 and CLOINNGCF_022693575_15865) or (CLOINNGCF_022693575_17025 and CLOINNGCF_022693575_17030 and CLOINNGCF_022693575_17035) | -
Cuabc: Copper transport via ABC system | ATP [cytosol] + Copper [extracellular space] + H2O [cytosol] -> ADP [cytosol] + Copper [cytosol] + H+ [cytosol] + Phosphate [cytosol] | several | 3.6.3.4 | CLOINNGCF_022693575_07945 or CLOINNGCF_022693575_15335 | -
Cut1: Copper export via ATPase | ATP [cytosol] + Copper [cytosol] + H2O [cytosol] -> ADP [cytosol] + Copper [extracellular space] + H+ [cytosol] + Phosphate [cytosol] | several | 3.6.3.4 | CLOINNGCF_022693575_05690 or CLOINNGCF_022693575_07945 | -
METDabc: D-methionine transport via ABC system | ATP [cytosol] + H2O [cytosol] + D-Methionine [extracellular space] -> ADP [cytosol] + H+ [cytosol] + D-Methionine [cytosol] + Phosphate [cytosol] | several | - | CLOINNGCF_022693575_04645 or CLOINNGCF_022693575_07020 or CLOINNGCF_022693575_11735 or (CLOINNGCF_022693575_04635 and CLOINNGCF_022693575_14290) or (CLOINNGCF_022693575_04635 and CLOINNGCF_022693575_14305) or (CLOINNGCF_022693575_04640 and CLOINNGCF_022693575_04645) | -
METte: Methionine antiporter | H+ [extracellular space] + D-Methionine [cytosol] -> H+ [cytosol] + D-Methionine [extracellular space] | several | - | CLOINNGCF_022693575_09605 | -
NIabc: Nickel transport via ABC system | ATP [cytosol] + H2O [cytosol] + Nickel [extracellular space] -> ADP [cytosol] + H+ [cytosol] + Nickel [cytosol] + Phosphate [cytosol] | several | 3.6.3.24 | CLOINNGCF_022693575_11930 or CLOINNGCF_022693575_14305 or CLOINNGCF_022693575_15865 or (CLOINNGCF_022693575_11845 and CLOINNGCF_022693575_15865) | -
NIt5: Nickel transport in/out via permease(noH+) | Nickel [cytosol] <-> Nickel [extracellular space] | several | - | CLOINNGCF_022693575_04835 | -
RIBabc: D-ribose transport via ABC system | ATP [cytosol] + H2O [cytosol] + D-Ribose [extracellular space] -> ADP [cytosol] + H+ [cytosol] + Phosphate [cytosol] + D-Ribose [cytosol] | several | 3.6.3.17 | CLOINNGCF_022693575_08520 or CLOINNGCF_022693575_09430 or CLOINNGCF_022693575_15585 or (CLOINNGCF_022693575_03365 and CLOINNGCF_022693575_08520) or (CLOINNGCF_022693575_08515 and CLOINNGCF_022693575_08520) or (CLOINNGCF_022693575_03350 and CLOINNGCF_022693575_15190 and CLOINNGCF_022693575_15195) or (CLOINNGCF_022693575_03365 and CLOINNGCF_022693575_08510 and CLOINNGCF_022693575_08520) | -
RIBabc1: D ribose transport out via ABC system | ATP [cytosol] + H2O [cytosol] + D-Ribose [cytosol] -> ADP [cytosol] + H+ [cytosol] + Phosphate [cytosol] + D-Ribose [extracellular space] | several | - | CLOINNGCF_022693575_03365 and CLOINNGCF_022693575_08520 | -
Boundary reactions, extracellular space, both ways: 4-Hydroxy-benzyl alcohol; Chloride.